A KEGG organism pathway
Organism: Mycoplasmopsis canis LV (Prokaryotes > Bacteria > Mycoplasmatota > Mycoplasmopsis)
The steps and any description are KEGG's general ones. This genome's genes are matched to them by orthology.

## Reactions
* Dihydrofolate <=> Tetrahydrofolate. Tetrahydrofolate + NAD+ <=> Dihydrofolate + NADH + H+ (R00936, EC 1.5.1.3). Catalysed by dihydrofolate reductase: AAW50_00835.
* Dihydrofolate <=> Tetrahydrofolate. Tetrahydrofolate + NADP+ <=> Dihydrofolate + NADPH + H+ (R00939, EC 1.5.1.3). Catalysed by dihydrofolate reductase: AAW50_00835.
* Dihydrofolate <=> Folate. Dihydrofolate + NAD+ <=> Folate + NADH + H+ (R02235, EC 1.5.1.3). Catalysed by dihydrofolate reductase: AAW50_00835.
* Folate => Tetrahydrofolate. Tetrahydrofolate + 2 NAD+ <=> Folate + 2 NADH + 2 H+ (R00937, EC 1.5.1.3). Catalysed by dihydrofolate reductase: AAW50_00835.
* Folate => Tetrahydrofolate. Tetrahydrofolate + 2 NADP+ <=> Folate + 2 NADPH + 2 H+ (R00940, EC 1.5.1.3). Catalysed by dihydrofolate reductase: AAW50_00835.
* Dihydrofolate <=> Folate. Dihydrofolate + NADP+ <=> Folate + NADPH + H+ (R02236, EC 1.5.1.3). Catalysed by dihydrofolate reductase: AAW50_00835.
* 7,8-Dihydrobiopterin => Tetrahydrobiopterin. Tetrahydrobiopterin + NADP+ <=> 7,8-Dihydrobiopterin + NADPH + H+ (R11765, EC 1.5.1.3). Catalysed by dihydrofolate reductase: AAW50_00835.

Name of this pathway: Folate biosynthesis - Mycoplasmopsis canis LV
KEGG pathway mcas00790
Class: Metabolism > Metabolism of cofactors and vitamins
